Carbapenem biosynthesis - Escherichia coli O7:K1 IAI39 (ExPEC)
KEGG pathway ect00332
Organism: Escherichia coli O7:K1 IAI39 (ExPEC) (Prokaryotes > Bacteria > Enterobacteria > Escherichia)
Projected from a reference pathway through KEGG orthologs, so not all of it need apply to this organism.
Class: Metabolism > Biosynthesis of other secondary metabolites

Reactions:
L-Glutamate => L-Glutamyl 5-phosphate. ATP + L-Glutamate <=> ADP + L-Glutamyl 5-phosphate (R00239, EC 2.7.2.11). Catalysed by glutamate 5-kinase: proB (ECIAI39_0409).
L-Glutamyl 5-phosphate => L-Glutamate 5-semialdehyde. L-Glutamate 5-semialdehyde + Orthophosphate + NADP+ <=> L-Glutamyl 5-phosphate + NADPH + H+ (R03313, EC 1.2.1.41). Catalysed by glutamate-5-semialdehyde dehydrogenase: proA (ECIAI39_0408).
